reductive acetyl coenzyme A pathway I (homoacetogenic bacteria) in an organism or community that the file does not name
Subsystem of SRR22360824_bin.17 (ParkinsonLab/Chicken_microbiome), a genome-scale metabolic model of an organism or community that the file does not name. It holds 3 reactions and 2 genes.

1. Formate:tetrahydrofolate ligase (ADP-forming), EC 6.3.4.3
   ATP + Formate + Tetrahydrofolate -> Phosphate + ADP + 10-Formyltetrahydrofolate  (cytosol)
   Genes: k141_16653_30908_32563

2. 5,10-Methenyltetrahydrofolate 5-hydrolase(decyclizing), EC 3.5.4.9
   H2O + 5-10-Methenyltetrahydrofolate <-> H+ + 10-Formyltetrahydrofolate  (cytosol)
   Genes: k141_97781_4947_5777

3. 5,10-methylenetetrahydrofolate:NADP+ oxidoreductase, EC 1.5.1.5
   NADP + 5-10-Methylenetetrahydrofolate <-> NADPH + 5-10-Methenyltetrahydrofolate  (cytosol)
   Genes: k141_97781_4947_5777

Genes: k141_16653_30908_32563, k141_97781_4947_5777